iCW773_fyc (ziyuanzu/PYF): Inorganic Ion Transport and Metabolism
Organism: Corynebacterium glutamicum ATCC 13032
34 reactions and 52 genes.
The model file names no subsystems; reactions are grouped by the subsystem or pathway that their identifiers have in BiGG, VMH, KEGG or MetaCyc, so a group may be only a fragment of its pathway.

reaction | equation | compartment | EC | gene rule | PMID
COBALT2abcpp: Cobalt (Co+2) ABC transporter | ATP [cytosol] + Co2+ [extracellular space] + H2O [cytosol] -> ADP [cytosol] + Co2+ [cytosol] + H+ [cytosol] + Phosphate [cytosol] | several | - | cg0080 or cg0622 or cg0623 | -
COBALT2tpp: cobalt transport in via permease (no H+) | Co2+ [extracellular space] -> Co2+ [cytosol] | several | - | cg1623 | -
CYANSTpp: Cyanide sulfurtransferase | Hydrogen cyanide + Thiosulfate -> H+ + Sulfite + Thiocyanate | cytosol | 2.8.1.1 | cg0803 or cg1613 or cg3074 or cg0073 or cg0074 | - Closed in the default model.
FDMO: FMNH2_Dependent monooxygenase | Reduced FMN + Isethionic acid + O2 -> FMN + Glycolaldehyde + H2O + H+ + Sulfite | cytosol | 1.14.14.5 | cg3256 | - Closed in the default model.
FE3abcpp: iron (III) transport via ABC system | ATP [cytosol] + Fe3+ [extracellular space] + H2O [cytosol] -> ADP [cytosol] + Fe3+ [cytosol] + H+ [cytosol] + Phosphate [cytosol] | several | 3.6.3.30 | cg0405 or cg0467 or cg0468 or cg0469 or cg0052 or cg0053 | -
MG2t3_2pp: magnesium (Mg+2) transport in/out via proton antiport | 2 H+ [cytosol] + magnesium [extracellular space] <-> 2 H+ [extracellular space] + magnesium [cytosol] | several | - | cg1276 or cg0275 | -
MG2uabcpp: Magnesium (Mg+2) ABC transporter (ubtake) | ATP [cytosol] + H2O [cytosol] + magnesium [extracellular space] -> ADP [cytosol] + H+ [cytosol] + magnesium [cytosol] + Phosphate [cytosol] | several | 3.6.3.2 | - | -
MN2tpp: manganese transport in via permease (no H+) | Mn2+ [extracellular space] -> Mn2+ [cytosol] | several | - | cg1623 | -
NAt3_1p5pp: sodium proton antiporter (H:NA is 1.5) | 3 H+ [extracellular space] + 2 Sodium [cytosol] -> 3 H+ [cytosol] + 2 Sodium [extracellular space] | several | - | cg3024 or cg3025 or cg3026 or cg3027 or cg3028 or cg3029 | -
NAt3_2pp: sodium proton antiporter (H:NA is 2) | 2 H+ [extracellular space] + Sodium [cytosol] -> 2 H+ [cytosol] + Sodium [extracellular space] | several | - | cg3024 or cg3025 or cg3026 or cg3027 or cg3028 or cg3029 | -
NAt3pp: sodium transport out via proton antiport | H+ [extracellular space] + Sodium [cytosol] -> H+ [cytosol] + Sodium [extracellular space] | several | - | cg1419 | -
NH4tpp: ammonia reversible transport | Ammonium [extracellular space] -> Ammonium [cytosol] | several | - | cg2261 and cg1785 | -
NI2tpp: nickel (+2) transport in via permease (no H+) | nickel [extracellular space] -> nickel [cytosol] | several | - | - | -
NI2uabcpp: nickel transport via ABC system (uptake) | ATP [cytosol] + H2O [cytosol] + nickel [extracellular space] -> ADP [cytosol] + H+ [cytosol] + nickel [cytosol] + Phosphate [cytosol] | several | 3.6.3.24 | - | -
O2tpp: o2 transport via diffusion | O2 [extracellular space] -> O2 [cytosol] | several | - | - | -
PIt2rpp: phosphate reversible transport via symport | H+ [extracellular space] + Phosphate [extracellular space] <-> H+ [cytosol] + Phosphate [cytosol] | several | - | cg0545 | -
PIuabcpp: phosphate transport via ABC system (uptake) | ATP [cytosol] + H2O [cytosol] + Phosphate [extracellular space] -> ADP [cytosol] + H+ [cytosol] + 2 Phosphate [cytosol] | several | 3.6.3.27 | cg2843 or cg2844 or cg2845 or cg2846 | -
SULabcpp: sulfate transport via ABC system | ATP [cytosol] + H2O [cytosol] + Sulfate [extracellular space] -> ADP [cytosol] + H+ [cytosol] + Phosphate [cytosol] + Sulfate [cytosol] | several | 3.6.3.25 | cg0262 or cg0263 | -
CD2tpp: cadmium (+2) transport in via permease (no H+) | Cadmium [extracellular space] -> Cadmium [cytosol] | several | - | cg1623 | - Closed in the default model.
CU2tpp: copper transport in via permease (no H+) | Cu2+ [extracellular space] -> Cu2+ [cytosol] | several | - | cg0464 | -
FE2tpp: iron (+2) transport in via permease (no H+) | Fe2+ [extracellular space] -> Fe2+ [cytosol] | several | - | cg0054 or cg1623 | -
FEROpp: ferroxidase | 4 Fe2+ + 4 H+ + O2 -> 4 Fe3+ + 2 H2O | cytosol | 1.16.3.1 | cg2782 | -
CLt3_2pp: chloride transport out via proton antiport (2:1) | 2 Chloride [extracellular space] -> 2 Chloride [cytosol] | several | - | - | -
CA2t3pp: calcium (Ca+2) transport out via proton antiport | Calcium [cytosol] + H+ [extracellular space] -> Calcium [extracellular space] + H+ [cytosol] | several | - | cg1231 | -
CAt6pp: calcium / sodium antiporter (1:1) | Calcium [extracellular space] + Sodium [cytosol] -> Calcium [cytosol] + Sodium [extracellular space] | several | - | cg0321 or cg0322 or cg0323 or cg0324 or cg0325 | -
Kabcpp: Potassium ABC transporter | ATP [cytosol] + H2O [cytosol] + potassium [extracellular space] -> ADP [cytosol] + H+ [cytosol] + potassium [cytosol] + Phosphate [cytosol] | several | 3.6.3.10, 3.6.3.12 | cg0887 or cg3084 or cg3195 | -
Kt3pp: potassium transport out via proton antiport | H+ [extracellular space] + potassium [cytosol] -> H+ [cytosol] + potassium [extracellular space] | several | - | cg0817 | -
Kt2pp: potassium transport in via proton symport | H+ [extracellular space] + potassium [extracellular space] -> H+ [cytosol] + potassium [cytosol] | several | - | cg0817 | -
NO2t2rpp: nitrite transport in via proton symport, reversible | H+ [extracellular space] + Nitrite [extracellular space] -> H+ [cytosol] + Nitrite [cytosol] | several | - | - | -
NO3t7pp: nitrate transport in via nitrite antiport | Nitrite [cytosol] + Nitrate [extracellular space] -> Nitrite [extracellular space] + Nitrate [cytosol] | several | - | cg1345 | -
ZN2abcpp: Zinc (Zn+2) ABC transporter, efflux | ATP [cytosol] + H2O [cytosol] + Zinc [cytosol] -> ADP [cytosol] + H+ [cytosol] + Phosphate [cytosol] + Zinc [extracellular space] | several | 3.6.3.5 | cg0042 or cg0043 or cg2911 or cg2912 | -
ZN2tpp: zinc transport in via permease (no H+) | Zinc [extracellular space] -> Zinc [cytosol] | several | - | - | -
ZN2t3pp: zinc (Zn+2) transport out via proton antiport | H+ [extracellular space] + Zinc [cytosol] -> H+ [cytosol] + Zinc [extracellular space] | several | - | cg1623 | -
ZNabcpp: zinc (Zn+2) transport via ABC system | ATP [cytosol] + H2O [cytosol] + Zinc [extracellular space] -> ADP [cytosol] + H+ [cytosol] + Phosphate [cytosol] + Zinc [cytosol] | several | 3.6.3.5 | - | -